m9-EX_glyc_e:5.0-deletion_Ar1Context_Model (extrevaro/e-merlin): Biomass and maintenance functions
Organism: Escherichia coli str. K-12 substr. MG1655
3 reactions and 2 genes.
The model file names no subsystems; reactions are grouped by the subsystem or pathway that their identifiers have in BiGG, VMH, KEGG or MetaCyc, so a group may be only a fragment of its pathway.

1. E. coli biomass objective function (iJO1366) - WT - with 53.95 GAM estimate (BIOMASS_Ec_iJO1366_WT_53p95M)
   0.000223 10-Formyltetrahydrofolate [cytosol] + 0.000223 5-Methyltetrahydrofolate [cytosol] + 0.000279 Acetyl-CoA [cytosol] + 0.000223 2-Demethylmenaquinol 8 [cytosol] + 2.5e-05 [2Fe-2S] iron-sulfur cluster [cytosol] + 0.000223 Adenosylcobalamin [cytosol] + 0.000248 [4Fe-4S] iron-sulfur cluster [cytosol] + 0.499149 L-Alanine [cytosol] + 0.000223 S-Adenosyl-L-methionine [cytosol] + 0.28742 L-Arginine [cytosol] + 0.000223 Flavin adenine dinucleotide oxidized [cytosol] + 0.234232 L-Asparagine [cytosol] + 0.129799 CTP C9H12N3O14P3 [cytosol] + 0.000674 Copper [cytosol] + 0.234232 L-Aspartate [cytosol] + 0.006388 Fe2+ [cytosol] + 0.007428 Iron (Fe3+) [cytosol] + 0.088988 L-Cysteine [cytosol] + 54.12 ATP C10H12N5O13P3 [cytosol] + 0.024805 DATP C10H12N5O12P3 [cytosol] + 0.000116 Bis-molybdopterin guanine dinucleotide [cytosol] + 2e-06 Biotin [cytosol] + 0.025612 DCTP C9H12N3O13P3 [cytosol] + 0.004952 Calcium [cytosol] + 0.025612 DGTP C10H12N5O13P3 [cytosol] + 0.000223 Chorismate [cytosol] + 0.004952 Chloride [cytosol] + 0.000168 Coenzyme A [cytosol] + 2.4e-05 Co2+ [cytosol] + 0.255712 L-Glutamine [cytosol] + 0.255712 L-Glutamate [cytosol] + 0.024805 DTTP C10H13N2O14P3 [cytosol] + 0.595297 Glycine [cytosol] + 0.154187 Glycogen C6H10O5 [cytosol] + 0.000223 Enterochelin [cytosol] + 0.437778 L-Leucine [cytosol] + 3e-06 Lipoate (protein bound) [cytosol] + 0.333448 L-Lysine [cytosol] + 0.000223 Reduced glutathione [cytosol] + 0.209121 GTP C10H12N5O14P3 [cytosol] + 3.1e-05 Malonyl CoA C24H33N7O19P3S [cytosol] + 48.7529 H2O [cytosol] + 0.149336 L-Methionine [cytosol] + 0.000223 Heme O C49H56FeN4O5 [cytosol] + 0.008253 Magnesium [cytosol] + 0.000223 5,10-Methylenetetrahydrofolate [cytosol] + 0.092056 L-Histidine [cytosol] + 0.000658 Manganese [cytosol] + 0.012366 Phosphatidylethanolamine (dihexadecanoyl, n-C16:0) [cytosol] + 0.009618 Phosphatidylethanolamine (dihexadec-9enoyl, n-C16:1) [cytosol] + 7e-06 Molybdate [cytosol] + 0.004957 Phosphatidylethanolamine (dioctadec-11-enoyl, n-C18:1) [cytosol] + 7e-06 Molybdopterin cytosine dinucleotide [cytosol] + 7e-06 Molybdopterin guanine dinucleotide [cytosol] + 0.000223 Menaquinol 8 [cytosol] + 0.005707 Phosphatidylglycerol (dihexadecanoyl, n-C16:0) [cytosol] + 0.004439 Phosphatidylglycerol (dihexadec-9-enoyl, n-C16:1) [cytosol] + 0.002288 Phosphatidylglycerol (dioctadec-11-enoyl, n-C18:1) [cytosol] + 0.001787 Nicotinamide adenine dinucleotide [cytosol] + 4.5e-05 Nicotinamide adenine dinucleotide - reduced [cytosol] + 0.180021 L-Phenylalanine [cytosol] + 0.000112 Nicotinamide adenine dinucleotide phosphate [cytosol] + 0.000335 Nicotinamide adenine dinucleotide phosphate - reduced [cytosol] + 0.000223 Protoheme C34H30FeN4O4 [cytosol] + 0.012379 Ammonium [cytosol] + 0.282306 L-Isoleucine [cytosol] + 0.000307 Nickel [cytosol] + 0.214798 L-Proline [cytosol] + 0.18569 Potassium [cytosol] + 0.03327 Putrescine [cytosol] + 0.000223 Pyridoxal 5'-phosphate [cytosol] + 0.000223 Ubiquinol-8 [cytosol] + 0.140101 UTP C9H11N2O15P3 [cytosol] + 0.000223 5,6,7,8-Tetrahydrofolate [cytosol] + 0.411184 L-Valine [cytosol] + 0.000223 Thiamine diphosphate [cytosol] + 0.246506 L-Threonine [cytosol] + 0.000223 Riboflavin C17H20N4O6 [cytosol] + 0.000324 Zinc [cytosol] + 0.209684 L-Serine [cytosol] + 0.000223 Siroheme C42H36FeN4O16 [cytosol] + 0.004126 Sulfate [cytosol] + 0.006744 Spermidine [cytosol] + 0.055234 L-Tryptophan [cytosol] + 9.8e-05 Succinyl-CoA [cytosol] + 0.133993 L-Tyrosine [cytosol] + 5.5e-05 Undecaprenyl diphosphate [cytosol] + 0.008151 Core oligosaccharide lipid A [extracellular space] + 0.002944 Cardiolipin (tetrahexadecanoyl, n-C16:0) [periplasm] + 0.00229 Cardiolipin (tetrahexadec-9-enoyl, n-C16:1) [periplasm] + 0.00118 Cardiolipin (tetraoctadec-11-enoyl, n-C18:1) [periplasm] + 0.005381 Two linked disacharide tetrapeptide murein units (uncrosslinked, middle of chain) [periplasm] + 0.005448 Two disacharide linked murein units, tetrapeptide corsslinked tetrapeptide (A2pm->D-ala) (middle of chain) [periplasm] + 0.000673 Three disacharide linked murein units (tetrapeptide crosslinked tetrapeptide (A2pm->D-ala) & tetrapeptide corsslinked tetrapeptide (A2pm->D-ala)) (middle of chain) [periplasm] + 0.031798 Phosphatidylethanolamine (dihexadecanoyl, n-C16:0) [periplasm] + 0.024732 Phosphatidylethanolamine (dihexadec-9enoyl, n-C16:1) [periplasm] + 0.012747 Phosphatidylethanolamine (dioctadec-11-enoyl, n-C18:1) [periplasm] + 0.004892 Phosphatidylglycerol (dihexadecanoyl, n-C16:0) [periplasm] + 0.003805 Phosphatidylglycerol (dihexadec-9-enoyl, n-C16:1) [periplasm] + 0.001961 Phosphatidylglycerol (dioctadec-11-enoyl, n-C18:1) [periplasm] + 0.001345 Two linked disacharide tripeptide murein units (uncrosslinked, middle of chain) [periplasm] + 0.000605 Two disacharide linked murein units, tripeptide crosslinked tetrapeptide (A2pm->D-ala) (middle of chain) [periplasm] => 53.95 ADP C10H12N5O10P2 [cytosol] + 53.95 H+ [cytosol] + 53.9459 Phosphate [cytosol] + 0.749831 Diphosphate [cytosol]

2. ATP maintenance requirement (ATPM), EC 3.6.1.15, 3.6.1.3, 3.6.1.5
   ATP C10H12N5O13P3 + H2O => ADP C10H12N5O10P2 + H+ + Phosphate  (cytosol)

3. Nucleoside-triphosphatase (ATP) (NTP1), EC 3.6.1.15, 3.6.1.3, 3.6.1.5
   ATP C10H12N5O13P3 + H2O => ADP C10H12N5O10P2 + H+ + Phosphate  (cytosol)
   Genes: hscC [b0650] or rsgA [b4161]